One subsystem of Path2Models BMID000000142561, a genome-scale metabolic model of Chlamydia psittaci Mat116: 2 reactions and 1 gene.
The model assigns no subsystems; reactions are grouped by the KEGG pathway of their KEGG reaction, so a group may be only a fragment of its pathway. Arrows are two-way because the pipeline did not curate directions.

1. Nicotinate D-ribonucleotide phosphohydrolase, EC 3.1.3.5
   nicotinate beta-D-ribonucleotide + H2O <=> beta-D-ribosylnicotinate + phosphate  (intracellular)
   Genes: AO9_02720
   KEGG R03346

2. Nicotinamide ribonucleotide phosphohydrolase, EC 3.1.3.5
   H2O + beta-nicotinamide D-ribonucleotide <=> beta-nicotinamide D-riboside + phosphate  (intracellular)
   Genes: AO9_02720
   KEGG R02323

Subsystem: Nicotinate and nicotinamide metabolism